One subsystem of SRR9205993.asm1 (Gibbons-Lab/2021_microbiome_course_data), a genome-scale metabolic model of an organism or community that the file does not name: 5 reactions and 1 gene.
The model file names no subsystems; reactions are grouped by the subsystem or pathway that their identifiers have in BiGG, VMH, KEGG or MetaCyc, so a group may be only a fragment of its pathway.

1. 4 hydroxyphenylacetate 3 monooxygenase nadh, EC 1.14.14.9
   4-Hydroxyphenylacetate + H+ + NADH + O2 → 3-4-Dihydroxyphenylacetate + H2O + NAD+  (cytosol)

2. 3 4 dihydroxyphenylacetate 2 3 dioxygenase, EC 1.13.11.15
   3-4-Dihydroxyphenylacetate + O2 → 2-Hydroxy-5-carboxymethylmuconate-Semialdehyde + H+  (cytosol)

3. 4 carboxy 2 hydroxymuconate 6 semialdehyde dehydrogenase, EC 1.1.1.312, 1.2.1.60
   2-Hydroxy-5-carboxymethylmuconate-Semialdehyde + H2O + NAD+ → 5-Carboxymethyl-2-hydroxymuconate + 2 H+ + NADH  (cytosol)

4. 5 carboxymethyl 2 hydroxymuconate delta isomerase, EC 5.3.3.10
   5-Carboxymethyl-2-hydroxymuconate → 5-Carboxy-2-oxohept-3-enedioate  (cytosol)

5. 5 carboxy 2 oxohept 3 enedioate decarboxylation
   5-Carboxy-2-oxohept-3-enedioate + H+ → 2-Hydroxyhepta-2-4-dienedioate + CO2  (cytosol)
   Genes: k141_33_33

Subsystem: 4 hydroxyphenylacetate catabolism